Path2Models BMID000000142082: Sesquiterpenoid and triterpenoid biosynthesis
Organism: Nocardia brasiliensis ATCC 700358
3 reactions and 1 gene.
The model assigns no subsystems; reactions are grouped by the KEGG pathway of their KEGG reaction, so a group may be only a fragment of its pathway. Arrows are two-way because the pipeline did not curate directions.

1. 2-trans,6-trans-farnesyl-diphosphate diphosphate-lyase [(1E,4S,5E,7R)-germacra-1(10),5-dien-11-ol-forming] (MNXR57237_i), EC 4.2.3.22, 4.2.3.23
   H2O + Farnesyl diphosphate ⇌ diphosphate(3-) + germacradienol  (intracellular)
   Genes: O3I_014240

2. germacradienol geosmin-lyase (acetone forming) (MNXR9340_i), EC 4.1.99.16
   (-)-geosmin + acetone ⇌ germacradienol + H2O  (intracellular)
   Genes: O3I_014240

3. 2-trans,6-trans-farnesyl-diphosphate diphosphate-lyase [(-)-Germacrene D-forming] (MNXR57238_i), EC 4.2.3.22, 4.2.3.75
   Farnesyl diphosphate ⇌ diphosphate(3-) + (-)-germacrene D  (intracellular)
   Genes: O3I_014240